Fructose and mannose metabolism in an organism or community that the file does not name
Subsystem of matlab (LabFisUFV/lista-GEM), a genome-scale metabolic model of an organism or community that the file does not name. It holds 19 reactions and 32 genes.
The model file names no subsystems; reactions are grouped by the subsystem or pathway that their identifiers have in BiGG, VMH, KEGG or MetaCyc, so a group may be only a fragment of its pathway.

1. D-fructose 1-phosphate D-glyceraldehyde-3-phosphate-lyase, EC 4.1.2.13
   D-fructose 1-phosphate ⇌ D-glyceraldehyde + dihydroxyacetone phosphate  (cytoplasm)
   Genes: ODQ72705.1
   Note: Included by getModelFromHomology

2. fructose-bisphosphate aldolase, EC 4.1.2.13
   D-fructose 1,6-bisphosphate ⇌ dihydroxyacetone phosphate + glyceraldehyde 3-phosphate  (cytoplasm)
   Genes: ODQ72705.1
   Note: Included by getModelFromHomology

3. sedoheptulose 1,7-bisphosphate D-glyceraldehyde-3-phosphate-lyase, EC 4.1.2.13
   sedoheptulose 1,7-bisphosphate ⇌ D-erythrose 4-phosphate + dihydroxyacetone phosphate  (cytoplasm)
   Genes: ODQ72705.1
   Note: Included by getModelFromHomology

4. triose-phosphate isomerase, EC 5.3.1.1
   dihydroxyacetone phosphate ⇌ glyceraldehyde 3-phosphate  (cytoplasm)
   Genes: ODQ69158.1 or ODQ69323.1
   Note: Included by getModelFromHomology

5. D-sorbitol dehydrogenase (D-fructose producing), EC 1.1.1.14
   D-glucitol + NAD → D-fructose + H+ + NADH  (cytoplasm)
   Genes: ODQ68872.1 or ODQ69370.1 or ODQ70709.1 or ODQ71789.1 or ODQ72102.1 or ODQ72335.1 or ODQ76829.1 or ODQ68872.1 or ODQ69370.1 or ODQ70709.1 or ODQ72102.1 or ODQ72335.1 or ODQ76829.1
   Note: Included by getModelFromHomology

6. hexokinase (D-fructose:ATP), EC 2.7.1.1
   ATP + D-fructose → ADP + D-fructose 6-phosphate + H+  (cytoplasm)
   Genes: ODQ72957.1 or ODQ76220.1 or ODQ72957.1 or ODQ76220.1
   Note: Included by getModelFromHomology

7. 6-phosphofructo-2-kinase, EC 2.7.1.105
   ATP + D-fructose 6-phosphate → ADP + beta-D-fructose 2,6-bisphosphate + H+  (cytoplasm)
   Genes: ODQ72207.1 or ODQ72753.1
   Note: Included by getModelFromHomology

8. fructose-2,6-bisphosphate 2-phosphatase, EC 3.1.3.46
   beta-D-fructose 2,6-bisphosphate + H2O → D-fructose 6-phosphate + phosphate  (cytoplasm)
   Genes: ODQ72753.1 or ODQ76712.1 or ODQ72207.1 or ODQ72753.1
   Note: Included by getModelFromHomology

9. mannose-6-phosphate isomerase, EC 5.3.1.8
   D-mannose 6-phosphate ⇌ D-fructose 6-phosphate  (cytoplasm)
   Genes: ODQ73549.1
   Note: Included by getModelFromHomology

10. phosphofructokinase, EC 2.7.1.11
   ATP + D-fructose 6-phosphate → ADP + D-fructose 1,6-bisphosphate + H+  (cytoplasm)
   Genes: ODQ68926.1
   Note: Included by getModelFromHomology

11. fructose-bisphosphatase, EC 3.1.3.11
   D-fructose 1,6-bisphosphate + H2O → D-fructose 6-phosphate + phosphate  (cytoplasm)
   Genes: ODQ71522.1
   Note: Included by getModelFromHomology

12. mannitol dehydrogenase, EC 1.1.1.138
   D-mannitol + NADP(+) ⇌ D-fructose + H+ + NADPH  (cytoplasm)
   Genes: ODQ69230.1 or ODQ70326.1 or ODQ72610.1 or ODQ73330.1 or ODQ73403.1 or ODQ75723.1 or ODQ76828.1
   Note: Included by getModelFromHomology

13. dihydroxyacetone kinase, EC 2.7.1.28, 2.7.1.29
   ATP + glycerone → ADP + dihydroxyacetone phosphate + H+  (cytoplasm)
   Genes: ODQ68869.1 or ODQ69161.1 or ODQ69366.1 or ODQ69611.1 or ODQ74081.1
   Note: Included by getModelFromHomology

14. hexokinase (D-glucose:ATP), EC 2.7.1.1, 2.7.1.2
   ATP + D-glucose → ADP + D-glucose 6-phosphate + H+  (cytoplasm)
   Genes: ODQ72957.1 or ODQ76220.1 or ODQ72957.1 or ODQ76220.1
   Note: Included by getModelFromHomology

15. hexokinase (D-mannose:ATP), EC 2.7.1.1
   ATP + D-mannose → ADP + D-mannose 6-phosphate + H+  (cytoplasm)
   Genes: ODQ72957.1 or ODQ76220.1 or ODQ72957.1 or ODQ76220.1
   Note: Included by getModelFromHomology

16. phosphomannomutase, EC 5.4.2.8
   D-mannose 1-phosphate ⇌ D-mannose 6-phosphate  (cytoplasm)
   Genes: ODQ73238.1
   Note: Included by getModelFromHomology

17. L-sorbitol dehydrogenase (L-sorbose-producing), EC 1.1.1.14
   L-glucitol + NAD → H+ + L-sorbose + NADH  (cytoplasm)
   Genes: ODQ68872.1 or ODQ69370.1 or ODQ70709.1 or ODQ72102.1 or ODQ72335.1 or ODQ76829.1
   Note: Included by getModelFromHomology

18. mannose-1-phosphate guanylyltransferase, EC 2.7.7.13
   D-mannose 1-phosphate + GTP + H+ → diphosphate + GDP-alpha-D-mannose  (cytoplasm)
   Genes: ODQ72453.1
   Note: Included by getModelFromHomology

19. phosphofructokinase (s7p), EC 2.7.1.11
   ATP + sedoheptulose 7-phosphate → ADP + H+ + sedoheptulose 1,7-bisphosphate  (cytoplasm)
   Genes: ODQ68926.1
   Note: Included by getModelFromHomology

Genes: ODQ72207.1, ODQ72753.1, ODQ72705.1, ODQ68872.1, ODQ69370.1, ODQ70709.1, ODQ71789.1, ODQ72102.1, ODQ72335.1, ODQ76829.1, ODQ68869.1, ODQ69161.1, ODQ69366.1, ODQ69611.1, ODQ74081.1, ODQ76712.1, ODQ71522.1, ODQ72957.1, ODQ76220.1, ODQ72453.1, ODQ73549.1, ODQ68926.1, ODQ73238.1, ODQ69158.1, ODQ69323.1, ODQ69230.1, ODQ70326.1, ODQ72610.1, ODQ73330.1, ODQ73403.1, ODQ75723.1, ODQ76828.1